NAD Metabolism in an organism or community that the file does not name
Subsystem of SRR9205634.asm1 (Gibbons-Lab/2021_microbiome_course_data), a genome-scale metabolic model of an organism or community that the file does not name. It holds 6 reactions and 6 genes.
The model file names no subsystems; reactions are grouped by the subsystem or pathway that their identifiers have in BiGG, VMH, KEGG or MetaCyc, so a group may be only a fragment of its pathway.

reaction | equation | compartment | EC | gene rule | PMID
DNADDP: Deamino-NAD+ nucleotidohydrolase | Deamino-NAD+ + H2O -> AMP + 2 H+ + Nicotinate D-ribonucleotide | cytosol | 3.6.1.22, 3.6.1.9 | k141_29_3 | -
NT5C: 5'-nucleotidase | H2O + Nicotinate D-ribonucleotide -> Nicotinate D-ribonucleoside + Phosphate | cytosol | 3.1.3.-, 3.1.3.5 | k141_46_162 | -
NADS2: Nicotinate-mononucleotide adenylyltransferase | ATP + Deamino-NAD+ + L-Glutamine + H2O -> AMP + L-Glutamate + H+ + NAD+ + Diphosphate | cytosol | 6.3.5.1 | k141_33_163 or k141_8_44 | -
NMNHYD: Nicotinamide ribonucleotide phosphohydrolase | H2O + NMN -> Phosphate + N Ribosylnicotinamide | cytosol | 3.1.3.-, 3.1.3.5 | k141_46_162 | -
PNP: Purine nucleoside phosphorylase | Phosphate + N Ribosylnicotinamide <-> H+ + Nicotinamide + Alpha-D-Ribose 1-phosphate | cytosol | 2.4.2.1 | k141_33_61 or k141_45_23 | -
NP1: Nucleotide phosphatase | H+ + Nicotinate + Alpha-D-Ribose 1-phosphate -> Nicotinate D-ribonucleoside + Phosphate | cytosol | 2.4.2.1 | k141_33_61 | -

Genes: k141_29_3, k141_33_163, k141_8_44, k141_46_162, k141_33_61, k141_45_23